Biosynthesis of nucleotide sugars - Desulfovibrio subterraneus
KEGG pathway dsb01250
Organism: Desulfovibrio subterraneus (Prokaryotes > Bacteria > Thermodesulfobacteriota > Desulfovibrio)
Derived from the reference map by orthology, which does not show that the pathway is active here.
Class: Pathway map

UDP-MurNAc biosynthesis, Fru-6P => UDP-MurNAc (module M00995, complete in this genome):
(1) D-Fructose 6-phosphate => D-Glucosamine 6-phosphate. L-Glutamine + D-Fructose 6-phosphate <=> L-Glutamate + D-Glucosamine 6-phosphate (R00768, EC 2.6.1.16). Catalysed by glutamine---fructose-6-phosphate transaminase (isomerizing): glmS (LN040_07235).
(2) D-Glucosamine 6-phosphate => alpha-D-Glucosamine 1-phosphate. alpha-D-Glucosamine 1-phosphate <=> D-Glucosamine 6-phosphate (R02060, EC 5.4.2.10). Catalysed by phosphoglucosamine mutase: glmM (LN040_04860).
(3) alpha-D-Glucosamine 1-phosphate => N-Acetyl-alpha-D-glucosamine 1-phosphate. Acetyl-CoA + alpha-D-Glucosamine 1-phosphate <=> CoA + N-Acetyl-alpha-D-glucosamine 1-phosphate (R05332, EC 2.3.1.157). Catalysed by bifunctional UDP-N-acetylglucosamine pyrophosphorylase / glucosamine-1-phosphate N-acetyltransferase: glmU (LN040_06700).
(4) N-Acetyl-alpha-D-glucosamine 1-phosphate => UDP-N-acetyl-alpha-D-glucosamine. UTP + N-Acetyl-alpha-D-glucosamine 1-phosphate <=> Diphosphate + UDP-N-acetyl-alpha-D-glucosamine (R00416, EC 2.7.7.23). Catalysed by bifunctional UDP-N-acetylglucosamine pyrophosphorylase / glucosamine-1-phosphate N-acetyltransferase: glmU.
(5) UDP-N-acetyl-alpha-D-glucosamine => UDP-N-acetyl-3-(1-carboxyvinyl)-D-glucosamine. Phosphoenolpyruvate + UDP-N-acetyl-alpha-D-glucosamine <=> UDP-N-acetyl-3-(1-carboxyvinyl)-D-glucosamine + Orthophosphate (R00660, EC 2.5.1.7). Catalysed by UDP-N-acetylglucosamine 1-carboxyvinyltransferase: murA (LN040_12100).
(6) UDP-N-acetyl-3-(1-carboxyvinyl)-D-glucosamine => UDP-N-acetylmuramate. UDP-N-acetylmuramate + NAD+ <=> UDP-N-acetyl-3-(1-carboxyvinyl)-D-glucosamine + NADH + H+ (R03191, EC 1.3.1.98). Catalysed by UDP-N-acetylmuramate dehydrogenase: murB (LN040_15895). Alternatively: UDP-N-acetylmuramate + NADP+ <=> UDP-N-acetyl-3-(1-carboxyvinyl)-D-glucosamine + NADPH + H+ (R03192, EC 1.3.1.98). Catalysed by UDP-N-acetylmuramate dehydrogenase: murB.

ADP-LDmanHep biosynthesis, sedoheptulose-7P => ADP-LDmanHep (module M00064, complete in this genome):
(1) Sedoheptulose 7-phosphate <=> D-glycero-beta-D-manno-Heptose 7-phosphate (R05645, EC 5.3.1.28). Catalysed by D-sedoheptulose 7-phosphate isomerase: LN040_15760.
(2) D-glycero-beta-D-manno-Heptose 7-phosphate => D-glycero-beta-D-manno-Heptose 1,7-bisphosphate. ATP + D-glycero-beta-D-manno-Heptose 7-phosphate <=> ADP + D-glycero-beta-D-manno-Heptose 1,7-bisphosphate (R05646, EC 2.7.1.167). Catalysed by D-glycero-beta-D-manno-heptose-7-phosphate kinase: LN040_11560.
(3) D-glycero-beta-D-manno-Heptose 1,7-bisphosphate => D-glycero-beta-D-manno-Heptose 1-phosphate. D-glycero-beta-D-manno-Heptose 1,7-bisphosphate + H2O <=> D-glycero-beta-D-manno-Heptose 1-phosphate + Orthophosphate (R05647, EC 3.1.3.82). Catalysed by D-glycero-D-manno-heptose 1,7-bisphosphate phosphatase: LN040_00815.
(4) D-glycero-beta-D-manno-Heptose 1-phosphate => ADP-D-glycero-beta-D-manno-heptose. ATP + D-glycero-beta-D-manno-Heptose 1-phosphate <=> Diphosphate + ADP-D-glycero-beta-D-manno-heptose (R05644, EC 2.7.7.70). Catalysed by D-glycero-beta-D-manno-heptose 1-phosphate adenylyltransferase: LN040_12680.
(5) ADP-D-glycero-beta-D-manno-heptose <=> ADP-L-glycero-beta-D-manno-heptose (R05176, EC 5.1.3.20). Catalysed by ADP-L-glycero-D-manno-heptose 6-epimerase: rfaD (LN040_14185).

UDP-ManNAc3NAcA biosynthesis, UDP-GlcNAc => UDP-ManNAc3NAcA (module M01035, complete in this genome):
(1) UDP-N-acetyl-alpha-D-glucosamine => UDP-N-acetyl-2-amino-2-deoxy-D-glucuronate. UDP-N-acetyl-alpha-D-glucosamine + 2 NAD+ + H2O <=> UDP-N-acetyl-2-amino-2-deoxy-D-glucuronate + 2 NADH + 2 H+ (R00421, EC 1.1.1.136). Catalysed by UDP-N-acetyl-D-glucosamine/UDP-N-acetyl-D-galactosamine dehydrogenase: LN040_11880.
(2) UDP-N-acetyl-2-amino-2-deoxy-D-glucuronate => UDP-2-acetamido-2-deoxy-alpha-D-ribo-hex-3-uluronate. UDP-N-acetyl-2-amino-2-deoxy-D-glucuronate + NAD+ <=> UDP-2-acetamido-2-deoxy-alpha-D-ribo-hex-3-uluronate + NADH + H+ (R10140, EC 1.1.1.335). Catalysed by UDP-N-acetyl-2-amino-2-deoxyglucuronate dehydrogenase: LN040_10510.
(3) UDP-2-acetamido-2-deoxy-alpha-D-ribo-hex-3-uluronate => UDP-2-acetamido-3-amino-2,3-dideoxy-alpha-D-glucuronate. UDP-2-acetamido-2-deoxy-alpha-D-ribo-hex-3-uluronate + L-Glutamate <=> UDP-2-acetamido-3-amino-2,3-dideoxy-alpha-D-glucuronate + 2-Oxoglutarate (R10141, EC 2.6.1.98). Catalysed by UDP-2-acetamido-2-deoxy-ribo-hexuluronate aminotransferase: LN040_10515.
(4) UDP-2-acetamido-3-amino-2,3-dideoxy-alpha-D-glucuronate => UDP-2,3-diacetamido-2,3-dideoxy-alpha-D-glucuronate. Acetyl-CoA + UDP-2-acetamido-3-amino-2,3-dideoxy-alpha-D-glucuronate <=> CoA + UDP-2,3-diacetamido-2,3-dideoxy-alpha-D-glucuronate (R10100, EC 2.3.1.201). Catalysed by UDP-2-acetamido-3-amino-2,3-dideoxy-glucuronate N-acetyltransferase: LN040_10505.
(5) UDP-2,3-diacetamido-2,3-dideoxy-alpha-D-glucuronate <=> UDP-2,3-diacetamido-2,3-dideoxy-alpha-D-mannuronate (R09600, EC 5.1.3.23). Catalysed by UDP-GlcNAc3NAcA epimerase: wecB (LN040_10500).

CMP-KDO biosynthesis, ribulose-5P => CMP-KDO (module M00063, complete in this genome):
(1) D-Ribulose 5-phosphate => D-Arabinose 5-phosphate. D-Arabinose 5-phosphate <=> D-Ribulose 5-phosphate (R01530, EC 5.3.1.13). Catalysed by arabinose-5-phosphate isomerase: LN040_12485.
(2) D-Arabinose 5-phosphate => 3-Deoxy-D-manno-octulosonate 8-phosphate. 3-Deoxy-D-manno-octulosonate 8-phosphate + Orthophosphate <=> Phosphoenolpyruvate + D-Arabinose 5-phosphate + H2O (R03254, EC 2.5.1.55). Catalysed by 2-dehydro-3-deoxyphosphooctonate aldolase (KDO 8-P synthase): kdsA (LN040_02360).
(3) 3-Deoxy-D-manno-octulosonate 8-phosphate => 3-Deoxy-D-manno-octulosonate. 3-Deoxy-D-manno-octulosonate 8-phosphate + H2O <=> 3-Deoxy-D-manno-octulosonate + Orthophosphate (R03350, EC 3.1.3.45). Catalysed by 3-deoxy-D-manno-octulosonate 8-phosphate phosphatase (KDO 8-P phosphatase): LN040_02365.
(4) 3-Deoxy-D-manno-octulosonate => CMP-3-deoxy-D-manno-octulosonate. CTP + 3-Deoxy-D-manno-octulosonate <=> Diphosphate + CMP-3-deoxy-D-manno-octulosonate (R03351, EC 2.7.7.38). Catalysed by 3-deoxy-manno-octulosonate cytidylyltransferase (CMP-KDO synthetase): kdsB (LN040_10270), kdsB (LN040_12780).

dTDP-L-Rha biosynthesis, Glc-1P => dTDP-L-Rha (module M00793, complete in this genome):
(1) D-Glucose 1-phosphate => dTDP-glucose. dTTP + D-Glucose 1-phosphate <=> Diphosphate + dTDP-glucose (R02328, EC 2.7.7.24). Catalysed by glucose-1-phosphate thymidylyltransferase: rfbA (LN040_06495).
(2) dTDP-glucose => dTDP-4-oxo-6-deoxy-D-glucose. dTDP-glucose <=> dTDP-4-oxo-6-deoxy-D-glucose + H2O (R06513, EC 4.2.1.46). Catalysed by dTDP-glucose 4,6-dehydratase: rfbB (LN040_04410).
(3) dTDP-4-oxo-6-deoxy-D-glucose <=> dTDP-4-dehydro-beta-L-rhamnose (R06514, EC 5.1.3.13). Catalysed by dTDP-4-dehydrorhamnose 3,5-epimerase: LN040_10290, rfbC (LN040_14680).
(4) dTDP-4-dehydro-beta-L-rhamnose => dTDP-L-rhamnose. dTDP-L-rhamnose + NADP+ <=> dTDP-4-dehydro-beta-L-rhamnose + NADPH + H+ (R02777, EC 1.1.1.133). Catalysed by dTDP-4-dehydrorhamnose reductase: rfbD (LN040_04415), LN040_10295.

UDP-Glc biosynthesis, Glc => UDP-Glc (module M00549, complete in this genome):
(1) alpha-D-Glucose => alpha-D-Glucose 6-phosphate. ATP + alpha-D-Glucose <=> ADP + alpha-D-Glucose 6-phosphate (R01786, EC 2.7.1.2). Catalysed by glucokinase: LN040_00915.
(2) alpha-D-Glucose 6-phosphate => D-Glucose 1-phosphate. D-Glucose 1-phosphate <=> alpha-D-Glucose 6-phosphate (R00959, EC 5.4.2.2). Catalysed by phosphoglucomutase: pgm (LN040_01940); phosphomannomutase / phosphoglucomutase: LN040_14625.
(3) D-Glucose 1-phosphate => UDP-glucose. UTP + D-Glucose 1-phosphate <=> Diphosphate + UDP-glucose (R00289, EC 2.7.7.9). Catalysed by UTP--glucose-1-phosphate uridylyltransferase: galU (LN040_04855), LN040_16710.

GDP-Man biosynthesis, Fru-6P => GDP-Man (module M01000, complete in this genome):
(1) D-Fructose 6-phosphate <=> D-Mannose 6-phosphate. D-Mannose 6-phosphate <=> D-Fructose 6-phosphate (R00772, EC 5.3.1.8). Catalysed by mannose-1-phosphate guanylyltransferase / mannose-6-phosphate isomerase: LN040_17170.
(2) D-Mannose 6-phosphate <=> D-Mannose 1-phosphate (R01818, EC 5.4.2.8). Catalysed by phosphomannomutase: LN040_17175; phosphomannomutase / phosphoglucomutase: LN040_14625.
(3) D-Mannose 1-phosphate => GDP-mannose. GTP + D-Mannose 1-phosphate <=> Diphosphate + GDP-mannose (R00885, EC 2.7.7.13). Catalysed by mannose-1-phosphate guanylyltransferase / mannose-6-phosphate isomerase: LN040_17170.

GDP-L-Fuc biosynthesis, GDP-Man => GDP-L-Fuc (module M01016, complete in this genome):
(1) GDP-mannose => GDP-4-dehydro-6-deoxy-D-mannose. GDP-mannose <=> GDP-4-dehydro-6-deoxy-D-mannose + H2O (R00888, EC 4.2.1.47). Catalysed by GDPmannose 4,6-dehydratase: gmd (LN040_13925), LN040_14060.
(2) GDP-4-dehydro-6-deoxy-D-mannose => GDP-L-fucose. GDP-L-fucose + NADP+ <=> GDP-4-dehydro-6-deoxy-D-mannose + NADPH + H+ (R05692, EC 1.1.1.271). Catalysed by GDP-L-fucose synthase: LN040_13930.

UDP-GlcA/GalA biosynthesis, UDP-Glc => UDP-GlcA => UDP-GalA (module M00999, complete in this genome):
(1) UDP-glucose => UDP-glucuronate. UDP-glucose + H2O + 2 NAD+ <=> UDP-glucuronate + 2 NADH + 2 H+ (R00286, EC 1.1.1.22). Catalysed by UDPglucose 6-dehydrogenase: LN040_03060.
(2) UDP-glucuronate <=> UDP-D-galacturonate (R01385, EC 5.1.3.6). Catalysed by UDP-glucuronate 4-epimerase: LN040_11540.

UDP-Galf biosynthesis, UDP-Glc => UDP-Galf (module M01004, complete in this genome):
(1) UDP-glucose <=> UDP-alpha-D-galactose (R00291, EC 5.1.3.2). Catalysed by UDP-glucose 4-epimerase: galE (LN040_00385), LN040_11095, LN040_16425.
(2) UDP-alpha-D-galactose <=> UDP-alpha-D-galactofuranose (R00505, EC 5.4.99.9). Catalysed by UDP-galactopyranose mutase: LN040_08870.

GDP-DDmanHep biosynthesis, sedoheptulose-7P => GDP-DDmanHep (module M01028, partly present):
(1) Sedoheptulose 7-phosphate <=> D-glycero-alpha-D-manno-Heptose 7-phosphate (R09769, EC 5.3.1.28). Catalysed by D-sedoheptulose 7-phosphate isomerase: LN040_15760.
(2) D-glycero-alpha-D-manno-Heptose 7-phosphate => D-glycero-alpha-D-manno-Heptose 1,7-bisphosphate. Reaction R09770. No gene is listed for this step.
(3) D-glycero-alpha-D-manno-Heptose 1,7-bisphosphate => D-glycero-alpha-D-manno-Heptose 1-phosphate. D-glycero-alpha-D-manno-Heptose 1,7-bisphosphate + H2O <=> D-glycero-alpha-D-manno-Heptose 1-phosphate + Orthophosphate (R09771, EC 3.1.3.83). Catalysed by D-glycero-D-manno-heptose 1,7-bisphosphate phosphatase: LN040_00815.
(4) D-glycero-alpha-D-manno-Heptose 1-phosphate => GDP-D-glycero-alpha-D-manno-heptose. Reaction R09772. No gene is listed for this step.

CDP-Abe biosynthesis, Glc-1P => CDP-Abe (module M01030, partly present):
(1) D-Glucose 1-phosphate => CDP-glucose. CTP + D-Glucose 1-phosphate <=> Diphosphate + CDP-glucose (R00956, EC 2.7.7.33). Catalysed by glucose-1-phosphate cytidylyltransferase: rfbF (LN040_10280).
(2) CDP-glucose => CDP-4-dehydro-6-deoxy-D-glucose. CDP-glucose <=> CDP-4-dehydro-6-deoxy-D-glucose + H2O (R02426, EC 4.2.1.45). Catalysed by CDP-glucose 4,6-dehydratase: rfbG (LN040_10285).
(3) CDP-4-dehydro-6-deoxy-D-glucose => CDP-4-dehydro-3,6-dideoxy-D-glucose. Reaction R03391 or R03392. No gene is listed for this step.
(4) CDP-4-dehydro-3,6-dideoxy-D-glucose => CDP-abequose. Reaction R08711. No gene is listed for this step.

Further reactions:
  UDP-N-acetyl-D-galactosamine => UDP-N-acetyl-D-galactosaminuronic acid. UDP-N-acetyl-D-galactosamine + 2 NAD+ + H2O <=> UDP-N-acetyl-D-galactosaminuronic acid + 2 NADH + 2 H+ (R06894, EC 1.1.1.-). Catalysed by UDP-N-acetyl-D-glucosamine/UDP-N-acetyl-D-galactosamine dehydrogenase: LN040_11880.
  UDP-glucuronate => UDP-D-xylose. UDP-glucuronate <=> UDP-D-xylose + CO2 (R01384, EC 4.1.1.35). Catalysed by UDP-glucuronate decarboxylase: LN040_14065.
  alpha-D-Glucose 6-phosphate <=> D-Fructose 6-phosphate (R13199, EC 5.3.1.9). Catalysed by glucose-6-phosphate isomerase: LN040_08845.
  UDP-glucose => UDP-6-sulfoquinovose. UDP-glucose + Sulfite <=> UDP-6-sulfoquinovose + H2O (R05775, EC 3.13.1.1). Catalysed by UDP-sulfoquinovose synthase: LN040_11090.

Modules complete in this genome:
  CMP-KDO biosynthesis, ribulose-5P => CMP-KDO (M00063)
  ADP-LDmanHep biosynthesis, sedoheptulose-7P => ADP-LDmanHep (M00064)
  UDP-Glc biosynthesis, Glc => UDP-Glc (M00549)
  dTDP-L-Rha biosynthesis, Glc-1P => dTDP-L-Rha (M00793)
  UDP-GlcNAc biosynthesis, prokaryotes, Fru-6P => UDP-GlcNAc (M00909)
  UDP-MurNAc biosynthesis, Fru-6P => UDP-MurNAc (M00995)
  GDP-L-Fuc biosynthesis, GDP-Man => GDP-L-Fuc (M01016)
  UDP-GlcA/GalA biosynthesis, UDP-Glc => UDP-GlcA => UDP-GalA (M00999)
  UDP-ManNAc3NAcA biosynthesis, UDP-GlcNAc => UDP-ManNAc3NAcA (M01035)
  UDP-Galf biosynthesis, UDP-Glc => UDP-Galf (M01004)
  GDP-Man biosynthesis, Fru-6P => GDP-Man (M01000)
